Transport, Inner Membrane in Octadecabacter temperatus
Subsystem of KBase model GCF_001187845.1, a genome-scale metabolic model of Octadecabacter temperatus. It holds 20 reactions and 46 genes.
The model file names no subsystems; reactions are grouped by the subsystem or pathway that their identifiers have in BiGG, VMH, KEGG or MetaCyc, so a group may be only a fragment of its pathway.

1. ATP phosphohydrolase (glycerol-3-phosphate-importing), EC 3.6.3.20, 7.6.2.j
   H2O [cytosol] + ATP [cytosol] + Glycerol-3-phosphate [extracellular space] -> ADP [cytosol] + Phosphate [cytosol] + H+ [cytosol] + Glycerol-3-phosphate [cytosol]
   Genes: (OSB_RS12535 and OSB_RS10420 and OSB_RS13770) or OSB_RS12490

2. nonpolar-amino-acid-transporting ATPase, EC 3.6.3.22
   H2O [cytosol] + ATP [cytosol] + L-Leucine [extracellular space] -> ADP [cytosol] + Phosphate [cytosol] + H+ [cytosol] + L-Leucine [cytosol]
   Genes: (OSB_RS13065 and OSB_RS02865 and OSB_RS07195) or OSB_RS07210 or (OSB_RS13055 and OSB_RS07205 and OSB_RS02855 and OSB_RS05835) or (OSB_RS02860 and OSB_RS13070 and OSB_RS07190) or (OSB_RS13060 and OSB_RS07200 and OSB_RS02850) or OSB_RS02845

3. arginine/ornithine antiporter
   L-Arginine [extracellular space] + Ornithine [cytosol] <-> L-Arginine [cytosol] + Ornithine [extracellular space]
   Genes: OSB_RS03455

4. ATP phosphohydrolase (polar-amino-acid-importing), EC 3.6.3.21
   H2O [cytosol] + ATP [cytosol] + L-Histidine [extracellular space] -> ADP [cytosol] + Phosphate [cytosol] + H+ [cytosol] + L-Histidine [cytosol]
   Genes: (OSB_RS09950 and OSB_RS05030) or OSB_RS05015

5. ATP phosphohydrolase (taurine-importing), EC 3.6.3.36, 3.A.1.17.-
   H2O [cytosol] + ATP [cytosol] + Taurine [extracellular space] -> ADP [cytosol] + Phosphate [cytosol] + H+ [cytosol] + Taurine [cytosol]
   Genes: OSB_RS02090 or OSB_RS02085 or OSB_RS02095

6. spermidine transport via ABC system, EC 3.6.3.31
   H2O [cytosol] + ATP [cytosol] + Spermidine [extracellular space] -> ADP [cytosol] + Phosphate [cytosol] + H+ [cytosol] + Spermidine [cytosol]
   Genes: OSB_RS07750 and OSB_RS07165 and OSB_RS07740 and OSB_RS07155 and OSB_RS07745 and OSB_RS07755 and OSB_RS12905

7. putrescine transport via ABC system, EC 3.6.3.31
   H2O [cytosol] + ATP [cytosol] + Putrescine [extracellular space] -> ADP [cytosol] + Phosphate [cytosol] + H+ [cytosol] + Putrescine [cytosol]
   Genes: OSB_RS07750 and OSB_RS07165 and OSB_RS07740 and OSB_RS07155 and OSB_RS07745 and OSB_RS07755 and OSB_RS12905

8. L-arabinose transport via ABC system
   H2O [cytosol] + ATP [cytosol] + L-Arabinose [extracellular space] -> ADP [cytosol] + Phosphate [cytosol] + H+ [cytosol] + L-Arabinose [cytosol]
   Genes: OSB_RS13790 and OSB_RS13785

9. ATP phosphohydrolase (disaccharide-importing), EC 3.6.3.18
   H2O [cytosol] + ATP [cytosol] + Amylotriose [extracellular space] -> ADP [cytosol] + Phosphate [cytosol] + H+ [cytosol] + Amylotriose [cytosol]
   Genes: OSB_RS11800

10. ATP phosphohydrolase (polar-amino-acid-importing), EC 3.6.3.21
   H2O [cytosol] + ATP [cytosol] + L-Aspartate [extracellular space] -> ADP [cytosol] + Phosphate [cytosol] + L-Aspartate [cytosol] + H+ [cytosol]
   Genes: OSB_RS01530 and OSB_RS11240 and OSB_RS11250

11. Maltose-ABC transport, EC 3.6.3.18, 3.6.3.19, 3.A.1.1.-
   H2O [cytosol] + ATP [cytosol] + Maltose [extracellular space] -> ADP [cytosol] + Phosphate [cytosol] + H+ [cytosol] + Maltose [cytosol]
   Genes: OSB_RS11800 or (OSB_RS13790 and OSB_RS13785)

12. ATP phosphohydrolase (polar-amino-acid-importing), EC 3.6.3.21
   H2O [cytosol] + ATP [cytosol] + L-Glutamate [extracellular space] -> ADP [cytosol] + Phosphate [cytosol] + L-Glutamate [cytosol] + H+ [cytosol]
   Genes: OSB_RS01530 and OSB_RS11240 and OSB_RS11250

13. Glycine betaine transport via ABC system, EC 3.A.1.12.-
   H2O [cytosol] + ATP [cytosol] + BET [extracellular space] -> ADP [cytosol] + Phosphate [cytosol] + H+ [cytosol] + BET [cytosol]
   Genes: OSB_RS11040 or OSB_RS11030

14. nonpolar-amino-acid-transporting ATPase, EC 3.6.3.22
   H2O [cytosol] + ATP [cytosol] + L-Proline [extracellular space] -> ADP [cytosol] + Phosphate [cytosol] + H+ [cytosol] + L-Proline [cytosol]
   Genes: OSB_RS11040 or OSB_RS11030

15. monosaccharide-transporting ATPase, EC 3.6.3.17
   H2O [cytosol] + ATP [cytosol] + D-Ribose [extracellular space] -> ADP [cytosol] + Phosphate [cytosol] + H+ [cytosol] + D-Ribose [cytosol]
   Genes: OSB_RS03200 and OSB_RS03195

16. maltohexaose transport via ABC system
   H2O [cytosol] + ATP [cytosol] + Maltohexaose [extracellular space] -> ADP [cytosol] + Phosphate [cytosol] + H+ [cytosol] + Maltohexaose [cytosol]
   Genes: OSB_RS11800

17. nonpolar-amino-acid-transporting ATPase, EC 3.6.3.22
   H2O [cytosol] + ATP [cytosol] + L-Isoleucine [extracellular space] -> ADP [cytosol] + Phosphate [cytosol] + H+ [cytosol] + L-Isoleucine [cytosol]
   Genes: (OSB_RS13065 and OSB_RS02865 and OSB_RS07195) or OSB_RS07210 or (OSB_RS13055 and OSB_RS07205 and OSB_RS02855 and OSB_RS05835) or (OSB_RS02860 and OSB_RS13070 and OSB_RS07190) or (OSB_RS07200 and OSB_RS13060 and OSB_RS02850)

18. nonpolar-amino-acid-transporting ATPase, EC 3.6.3.22
   H2O [cytosol] + ATP [cytosol] + L-Valine [extracellular space] -> ADP [cytosol] + Phosphate [cytosol] + H+ [cytosol] + L-Valine [cytosol]
   Genes: (OSB_RS13065 and OSB_RS02865 and OSB_RS07195) or OSB_RS07210 or (OSB_RS13055 and OSB_RS07205 and OSB_RS02855 and OSB_RS05835) or (OSB_RS02860 and OSB_RS13070 and OSB_RS07190) or (OSB_RS13060 and OSB_RS07200 and OSB_RS02850)

19. thiamine transport via ABC system, EC 7.6.2.p
   H2O [cytosol] + ATP [cytosol] + Thiamin [extracellular space] -> ADP [cytosol] + Phosphate [cytosol] + H+ [cytosol] + Thiamin [cytosol]
   Genes: OSB_RS15250 and OSB_RS15260 and OSB_RS15255

20. D-Glucose-ABC transport, EC 7.5.2.-
   H2O [cytosol] + ATP [cytosol] + D-Glucose [extracellular space] -> ADP [cytosol] + Phosphate [cytosol] + D-Glucose [cytosol] + H+ [cytosol]
   Genes: OSB_RS13790 and OSB_RS13785